One subsystem of B22L (wtscott31/megasphaera-mjr8396c-gem), a genome-scale metabolic model of an organism or community that the file does not name: 18 reactions and 5 genes.

- H2O + NAD → 2 H+ + AMP + Nicotinamide ribonucleotide in the cytosol. NAD+ phosphohydrolase (EC 3.6.1.23, 3.6.1.9), encoded by NZ_CP007443_1_1067 or NZ_CP007443_1_1630.
- H2O + Nicotinamide ribonucleotide → Phosphate + N-Ribosylnicotinamide in the cytosol. Nicotinamide ribonucleotide phosphohydrolase (EC 3.1.3.5), encoded by NZ_CP007443_1_1474.
- H2O + NADP → Phosphate + NAD in the cytosol. NADP+ 2'-phosphohydrolase (EC 3.1.3.2, 3.1.3.1), encoded by NZ_CP007443_1_1474 or NZ_CP007443_1_1650 or NZ_CP007443_1_399.
- H2O + AMP → Phosphate + Adenosine in the cytosol. Adenosine 5'-monophosphate phosphohydrolase (EC 3.1.3.5), encoded by NZ_CP007443_1_1474.
- H2O + CMP → Phosphate + Cytidine in the cytosol. Cytidine-5'-monophosphate phosphohydrolase (EC 3.1.3.5), encoded by NZ_CP007443_1_1474.
- H2O + UMP → Phosphate + Uridine in the cytosol. Uridine 5'-monophosphate phosphohydrolase (EC 3.1.3.5), encoded by NZ_CP007443_1_1474.
- H2O + IMP → Phosphate + Inosine in the cytosol. Inosine 5'-monophosphate phosphohydrolase (EC 3.1.3.5), encoded by NZ_CP007443_1_1474.
- H2O + GMP → Phosphate + Guanosine in the cytosol. Guanosine 5'-monophosphate phosphohydrolase (EC 3.1.3.5), encoded by NZ_CP007443_1_1474.
- H2O + dTMP → Phosphate + Thymidine in the cytosol. Thymidylate 5'-phosphohydrolase (EC 3.1.3.5), encoded by NZ_CP007443_1_1474.
- H2O + dCMP → Phosphate + Deoxycytidine in the cytosol. 2'-Deoxycytidine 5'-monophosphate phosphohydrolase (EC 3.1.3.5), encoded by NZ_CP007443_1_1474.
- H2O + dGMP → Phosphate + Deoxyguanosine in the cytosol. 2'-Deoxyguanosine 5'-monophosphate phosphohydrolase (EC 3.1.3.5), encoded by NZ_CP007443_1_1474.
- H2O + dAMP → Phosphate + Deoxyadenosine in the cytosol. 2'-Deoxyadenosine 5'-monophosphate phosphohydrolase (EC 3.1.3.5), encoded by NZ_CP007443_1_1474.
- H2O + dUMP → Phosphate + Deoxyuridine in the cytosol. 2'-Deoxyuridine 5'-monophosphate phosphohydrolase (EC 3.1.3.5), encoded by NZ_CP007443_1_1474.
- H2O + XMP → Phosphate + Xanthosine in the cytosol. Xanthosine 5'-phosphate phosphohydrolase (EC 3.1.3.5), encoded by NZ_CP007443_1_1474.
- H2O + Deamido-NAD → 2 H+ + AMP + Nicotinate ribonucleotide in the cytosol. Deamino-NAD+ nucleotidohydrolase (EC 3.6.1.23, 3.6.1.9), encoded by NZ_CP007443_1_1067 or NZ_CP007443_1_1630.
- H2O + Nicotinate ribonucleotide → Phosphate + Nicotinate D-ribonucleoside in the cytosol. Nicotinate D-ribonucleotide phosphohydrolase (EC 3.1.3.5), encoded by NZ_CP007443_1_1474.
- H2O + 5'-Ribonucleotide → Phosphate + H+ + Ribonucleoside in the cytosol. 5'-ribonucleotide phosphohydrolase (EC 3.1.3.5), encoded by NZ_CP007443_1_1474.
- H2O + dIMP → Phosphate + Deoxyinosine in the cytosol. 5'-nucleotidase (dIMP) (EC 3.1.3.5), encoded by NZ_CP007443_1_1474.

Subsystem: NAD salvage pathway III (to nicotinamide riboside)